Exchange/demand reaction in Fusobacterium periodonticum 1_1_41FAA
Subsystem of AGORA 1.03 Fusobacterium periodonticum 1_1_41FAA, a genome-scale metabolic model of Fusobacterium periodonticum 1_1_41FAA. It holds 125 reactions and 108 genes.

1. Demand for ATP, Cytosolic
   ATP + Water → ADP + proton + hydrogenphosphate  (cytosol)

2. DNA replication
   → DNA replication  (cytosol)
   Genes: (469621.3.peg.1009 and 469621.3.peg.1035 and 469621.3.peg.1112 and 469621.3.peg.1258 and 469621.3.peg.1320 and 469621.3.peg.1569 and 469621.3.peg.1598 and 469621.3.peg.1599 and 469621.3.peg.1625 and 469621.3.peg.1987 and 469621.3.peg.350 and 469621.3.peg.557 and 469621.3.peg.646 and 469621.3.peg.886 and 469621.3.peg.92 and 469621.3.peg.944 and 469621.3.peg.96 and 469621.3.peg.97) or (469621.3.peg.1009 and 469621.3.peg.1035 and 469621.3.peg.1112 and 469621.3.peg.1258 and 469621.3.peg.1320 and 469621.3.peg.1569 and 469621.3.peg.1598 and 469621.3.peg.1625 and 469621.3.peg.1987 and 469621.3.peg.350 and 469621.3.peg.557 and 469621.3.peg.886 and 469621.3.peg.92 and 469621.3.peg.96 and 469621.3.peg.97) or (469621.3.peg.1009 and 469621.3.peg.1035 and 469621.3.peg.1112 and 469621.3.peg.1258 and 469621.3.peg.1320 and 469621.3.peg.1569 and 469621.3.peg.1625 and 469621.3.peg.1987 and 469621.3.peg.350 and 469621.3.peg.557 and 469621.3.peg.834 and 469621.3.peg.886 and 469621.3.peg.92 and 469621.3.peg.96 and 469621.3.peg.97) or (469621.3.peg.1009 and 469621.3.peg.1035 and 469621.3.peg.1112 and 469621.3.peg.1258 and 469621.3.peg.1320 and 469621.3.peg.1569 and 469621.3.peg.1987 and 469621.3.peg.350 and 469621.3.peg.557 and 469621.3.peg.834 and 469621.3.peg.886 and 469621.3.peg.92 and 469621.3.peg.944 and 469621.3.peg.96 and 469621.3.peg.97) or (469621.3.peg.1009 and 469621.3.peg.1035 and 469621.3.peg.1112 and 469621.3.peg.1258 and 469621.3.peg.1569 and 469621.3.peg.1598 and 469621.3.peg.1625 and 469621.3.peg.1987 and 469621.3.peg.350 and 469621.3.peg.557 and 469621.3.peg.646 and 469621.3.peg.886 and 469621.3.peg.92 and 469621.3.peg.96 and 469621.3.peg.97) or (469621.3.peg.1009 and 469621.3.peg.1035 and 469621.3.peg.1112 and 469621.3.peg.1258 and 469621.3.peg.1569 and 469621.3.peg.1598 and 469621.3.peg.1987 and 469621.3.peg.350 and 469621.3.peg.557 and 469621.3.peg.646 and 469621.3.peg.886 and 469621.3.peg.92 and 469621.3.peg.944 and 469621.3.peg.96 and 469621.3.peg.97) or (469621.3.peg.1009 and 469621.3.peg.1035 and 469621.3.peg.1112 and 469621.3.peg.1258 and 469621.3.peg.1569 and 469621.3.peg.1625 and 469621.3.peg.1987 and 469621.3.peg.350 and 469621.3.peg.557 and 469621.3.peg.646 and 469621.3.peg.834 and 469621.3.peg.886 and 469621.3.peg.92 and 469621.3.peg.96 and 469621.3.peg.97) or (469621.3.peg.1009 and 469621.3.peg.1035 and 469621.3.peg.1112 and 469621.3.peg.1258 and 469621.3.peg.1569 and 469621.3.peg.1987 and 469621.3.peg.350 and 469621.3.peg.557 and 469621.3.peg.646 and 469621.3.peg.834 and 469621.3.peg.886 and 469621.3.peg.92 and 469621.3.peg.944 and 469621.3.peg.96 and 469621.3.peg.97)

3. Protein biosynthesis
   → Protein biosynthesis  (cytosol)
   Genes: 469621.3.peg.100 and 469621.3.peg.1030 and 469621.3.peg.1031 and 469621.3.peg.1032 and 469621.3.peg.1033 and 469621.3.peg.1044 and 469621.3.peg.124 and 469621.3.peg.125 and 469621.3.peg.1283 and 469621.3.peg.1300 and 469621.3.peg.1309 and 469621.3.peg.133 and 469621.3.peg.1336 and 469621.3.peg.1374 and 469621.3.peg.1379 and 469621.3.peg.1380 and 469621.3.peg.1381 and 469621.3.peg.1382 and 469621.3.peg.1383 and 469621.3.peg.1384 and 469621.3.peg.1385 and 469621.3.peg.1386 and 469621.3.peg.1387 and 469621.3.peg.1388 and 469621.3.peg.1389 and 469621.3.peg.1390 and 469621.3.peg.1391 and 469621.3.peg.1392 and 469621.3.peg.1393 and 469621.3.peg.1394 and 469621.3.peg.1395 and 469621.3.peg.1396 and 469621.3.peg.1397 and 469621.3.peg.1398 and 469621.3.peg.1399 and 469621.3.peg.154 and 469621.3.peg.155 and 469621.3.peg.1553 and 469621.3.peg.1555 and 469621.3.peg.1809 and 469621.3.peg.1810 and 469621.3.peg.1850 and 469621.3.peg.1871 and 469621.3.peg.1918 and 469621.3.peg.1965 and 469621.3.peg.1985 and 469621.3.peg.2050 and 469621.3.peg.2120 and 469621.3.peg.219 and 469621.3.peg.2195 and 469621.3.peg.2196 and 469621.3.peg.2198 and 469621.3.peg.220 and 469621.3.peg.221 and 469621.3.peg.2247 and 469621.3.peg.225 and 469621.3.peg.2278 and 469621.3.peg.2279 and 469621.3.peg.2280 and 469621.3.peg.2287 and 469621.3.peg.2311 and 469621.3.peg.251 and 469621.3.peg.307 and 469621.3.peg.42 and 469621.3.peg.607 and 469621.3.peg.609 and 469621.3.peg.715 and 469621.3.peg.716 and 469621.3.peg.91 and 469621.3.peg.925 and 469621.3.peg.926 and 469621.3.peg.927 and 469621.3.peg.928 and 469621.3.peg.930 and 469621.3.peg.939 and 469621.3.peg.954 and 469621.3.peg.99

4. RNA transcription
   → RNA transcription  (cytosol)
   Genes: 469621.3.peg.1199 and 469621.3.peg.1257 and 469621.3.peg.1550 and 469621.3.peg.1627 and 469621.3.peg.216 and 469621.3.peg.217 and 469621.3.peg.218 and 469621.3.peg.2223 and 469621.3.peg.330 and 469621.3.peg.887 and 469621.3.peg.90 and 469621.3.peg.929

Boundary reactions, cytosol, leaves the system: 4-Hydroxy-benzyl alcohol; S-Adenosyl-4-methylthio-2-oxobutanoate; Biotin; cardiolipin (tetratetradecanoyl, n-C14:0); cardiolipin (tetrahexadecanoyl, n-C16:0); cardiolipin (tetraoctadecanoyl, n-C18:0); cardiolipin (14-methyl-pentadecanoyl, iso-C16); 5-Deoxyadenosine.

Boundary reactions, cytosol, both ways: 4,5-dihydroxy-2,3-pentanedione; Produced biomass; 5,6-Dimethylbenzimidazole; Sulfur.

Boundary reactions, extracellular space, both ways: 1,5-Diaminopentane; meso-2,6-Diaminoheptanedioate; L-cysteate(1-); acetate; acetoacetate; N-acetyl-D-glucosamine; L-alanine; L-alanyl-L-aspartate; L-alanyl-L-glutamine; L-alanyl-L-glutamate; L-alanylglycine; L-alanyl-L-histidine; L-alanyl-L-leucine; L-alanyl-L-threonine; L-argininium(1+); L-asparagine; L-aspartate(1-); (R)-3-hydroxybutyrate; Biotin; butanol; butyrate; butanesulfonate; calcium(2+); Cadmium; L-cysteinylglycine; Chloride; carbon dioxide; Co2+; chromate; Cu2+; L-cysteine; 2-deoxy-D-ribose; ethanesulfonate; Fe2+; Fe3+; Formate; D-Fructose; Fumarate; D-Galactose; glycolaldehyde; D-glucose; L-glutamine; L-glutamate(1-); Glutarate; Glycine; Glycyl-L-asparagine; Glycyl-L-aspartate; Glycerol; Gly-Cys; Glycyl-L-glutamine; Glycyl-L-glutamate; Glycylleucine; Glycyl-L-methionine; Glycylphenylalanine; Glycylproline; Glycyl-L-tyrosine; proton; Water; Hydrogen sulfide; Hexadecanoate (n-C16:0); hexanesulfonate; Hg2+; L-histidine; Hypoxanthine; L-isoleucine; Indole; Isethionic acid; potassium; (R)-lactate; L-leucine; L-lysinium(1+); D-Methionine; L-methionine; L-methionyl-L-alanine; L-methionine-R-sulfoxide; L-Methionine Sulfoxide; magnesium; Mn2+; 3-(n-Morpholino)Propanesulfonic Acid; methanesulfonate; Sodium; Nicotinate; Ammonium; O2; octadecanoate (n-C18:0); Ornithine; Lead; L-phenylalanine; hydrogenphosphate; (R)-Pantothenate; propionate; L-proline; Putrescine; pyruvate; D-ribose; L-serine; sulfate; Spermidine; Succinate; sulfoacetate; Taurine; L-threonine; L-tryptophan; tetradecanoate (n-C14:0); L-tyrosine; uracil; Urea; L-valine; Zinc.

Genes: 469621.3.peg.1009, 469621.3.peg.1035, 469621.3.peg.1112, 469621.3.peg.1258, 469621.3.peg.1320, 469621.3.peg.1569, 469621.3.peg.1598, 469621.3.peg.1599, 469621.3.peg.1625, 469621.3.peg.1987, 469621.3.peg.350, 469621.3.peg.557, 469621.3.peg.646, 469621.3.peg.886, 469621.3.peg.92, 469621.3.peg.944, 469621.3.peg.96, 469621.3.peg.97, 469621.3.peg.834, 469621.3.peg.100, 469621.3.peg.1030, 469621.3.peg.1031, 469621.3.peg.1032, 469621.3.peg.1033, 469621.3.peg.1044, 469621.3.peg.124, 469621.3.peg.125, 469621.3.peg.1283, 469621.3.peg.1300, 469621.3.peg.1309, 469621.3.peg.133, 469621.3.peg.1336, 469621.3.peg.1374, 469621.3.peg.1379, 469621.3.peg.1380, 469621.3.peg.1381, 469621.3.peg.1382, 469621.3.peg.1383, 469621.3.peg.1384, 469621.3.peg.1385, 469621.3.peg.1386, 469621.3.peg.1387, 469621.3.peg.1388, 469621.3.peg.1389, 469621.3.peg.1390, 469621.3.peg.1391, 469621.3.peg.1392, 469621.3.peg.1393, 469621.3.peg.1394, 469621.3.peg.1395, 469621.3.peg.1396, 469621.3.peg.1397, 469621.3.peg.1398, 469621.3.peg.1399, 469621.3.peg.154, 469621.3.peg.155, 469621.3.peg.1553, 469621.3.peg.1555, 469621.3.peg.1809, 469621.3.peg.1810, 469621.3.peg.1850, 469621.3.peg.1871, 469621.3.peg.1918, 469621.3.peg.1965, 469621.3.peg.1985, 469621.3.peg.2050, 469621.3.peg.2120, 469621.3.peg.219, 469621.3.peg.2195, 469621.3.peg.2196, 469621.3.peg.2198, 469621.3.peg.220, 469621.3.peg.221, 469621.3.peg.2247, 469621.3.peg.225, 469621.3.peg.2278, 469621.3.peg.2279, 469621.3.peg.2280, 469621.3.peg.2287, 469621.3.peg.2311, 469621.3.peg.251, 469621.3.peg.307, 469621.3.peg.42, 469621.3.peg.607, 469621.3.peg.609, 469621.3.peg.715, 469621.3.peg.716, 469621.3.peg.91, 469621.3.peg.925, 469621.3.peg.926, 469621.3.peg.927, 469621.3.peg.928, 469621.3.peg.930, 469621.3.peg.939, 469621.3.peg.954, 469621.3.peg.99, 469621.3.peg.1199, 469621.3.peg.1257, 469621.3.peg.1550, 469621.3.peg.1627, 469621.3.peg.216, 469621.3.peg.217, 469621.3.peg.218, 469621.3.peg.2223, 469621.3.peg.330, 469621.3.peg.887, 469621.3.peg.90, 469621.3.peg.929